Methylglyoxal Metabolism in Corynebacterium glutamicum ATCC 13032
Subsystem of eciCG875 (xueliang20/MPECMM), a genome-scale metabolic model of Corynebacterium glutamicum ATCC 13032. It holds 7 reactions and 2 genes.
The model file names no subsystems; reactions are grouped by the subsystem or pathway that their identifiers have in BiGG, VMH, KEGG or MetaCyc, so a group may be only a fragment of its pathway.

- Dihydroxyacetone phosphate → Phosphate + Methylglyoxal in the cytosol. Methylglyoxal synthase (EC 4.2.3.3), no gene assigned.
- Reduced glutathione + Methylglyoxal → (R)-S-Lactoylglutathione in the cytosol. lactoylglutathione lyase (EC 4.4.1.5), encoded by cg1073.
- H2O + (R)-S-Lactoylglutathione → H+ + Reduced glutathione + D-Lactate in the cytosol. hydroxyacylglutathione hydrolase (EC 3.1.2.6), encoded by cg0071. Closed in the default model.
- H2O [cytosol] + (R)-S-Lactoylglutathione [cytosol] + 1.21945e-05 prot_Q8NU87 → H+ [cytosol] + Reduced glutathione [cytosol] + D-Lactate [cytosol]. Hydroxyacylglutathione hydrolase (EC 3.1.2.6), no gene assigned.
- H2O [cytosol] + (R)-S-Lactoylglutathione [cytosol] + 1.56247e-05 prot_Q8NQW2 → H+ [cytosol] + Reduced glutathione [cytosol] + D-Lactate [cytosol]. Hydroxyacylglutathione hydrolase (EC 3.1.2.6), no gene assigned.
- H2O [cytosol] + (R)-S-Lactoylglutathione [cytosol] + 1.41928e-06 prot_Q8NQ06 → H+ [cytosol] + Reduced glutathione [cytosol] + D-Lactate [cytosol]. Hydroxyacylglutathione hydrolase (EC 3.1.2.6), no gene assigned.
- H+ + NADPH + Methylglyoxal → NADP+ + Acetol cytosol in the cytosol. Aldose reductase (methylglyoxal) (EC 1.1.1, 1.1.1.-), no gene assigned.

Genes: cg0071, cg1073